One subsystem of AGORA2 Enterococcus faecalis ERV65, a genome-scale metabolic model of Enterococcus faecalis ERV65, version 2.01: 189 reactions and 139 genes.

1. Demand for ATP, Cytosolic
   ATP + H2O => ADP + H+ + phosphate  (cytosol)

2. DNA replication
   => DNA replication  (cytosol)
   Genes: unknown gene and HMPREF1337_RS03875 and (HMPREF1337_RS04910 or WP_002361790.1 or WP_002382814.1) and (WP_002359210.1 or HMPREF1337_RS12020) and HMPREF1337_RS13865 and HMPREF1337_RS04825 and (HMPREF1337_RS04140 or HMPREF1337_RS17020 or HMPREF1337_RS10420 or HMPREF1337_RS18740 or HMPREF1337_RS12035 or WP_002365911.1 or WP_002368093.1 or WP_002382810.1 or HMPREF1337_RS13080 or WP_002364599.1 or WP_000615486.1) and (HMPREF1337_RS12025 or WP_002383521.1) and (HMPREF1337_RS04730 or HMPREF1337_RS16045) and HMPREF1337_RS13710 and HMPREF1337_RS07895 and (HMPREF1337_RS10920 or WP_002357484.1) and HMPREF1337_RS10760 and (WP_002379437.1 or HMPREF1337_RS04830) and HMPREF1337_RS04770 and HMPREF1337_RS12005 and HMPREF1337_RS12855 and HMPREF1337_RS03785 and (HMPREF1337_RS12000 or WP_002356013.1) and unknown gene and HMPREF1337_RS07900 and HMPREF1337_RS10765 and HMPREF1337_RS17100

3. Protein biosynthesis
   => Protein biosynthesis  (cytosol)
   Genes: HMPREF1337_RS06355 and (HMPREF1337_RS13855 or WP_002383238.1) and HMPREF1337_RS06240 and HMPREF1337_RS06285 and (HMPREF1337_RS11730 or HMPREF1337_RS05965) and (HMPREF1337_RS17080 or HMPREF1337_RS18675 or HMPREF1337_RS04490) and HMPREF1337_RS17305 and HMPREF1337_RS19220 and HMPREF1337_RS06325 and HMPREF1337_RS06265 and HMPREF1337_RS0103330 and HMPREF1337_RS13580 and HMPREF1337_RS06275 and HMPREF1337_RS12645 and HMPREF1337_RS18885 and (HMPREF1337_RS04020 or HMPREF1337_RS14230 or HMPREF1337_RS09205 or HMPREF1337_RS04500) and HMPREF1337_RS18880 and HMPREF1337_RS06250 and HMPREF1337_RS06270 and HMPREF1337_RS06320 and HMPREF1337_RS12030 and HMPREF1337_RS07915 and HMPREF1337_RS13820 and HMPREF1337_RS06205 and HMPREF1337_RS0103520 and HMPREF1337_RS05245 and HMPREF1337_RS07910 and HMPREF1337_RS12040 and HMPREF1337_RS06530 and HMPREF1337_RS06315 and HMPREF1337_RS04085 and HMPREF1337_RS06350 and HMPREF1337_RS06330 and HMPREF1337_RS12985 and HMPREF1337_RS11140 and HMPREF1337_RS06365 and HMPREF1337_RS06235 and HMPREF1337_RS12520 and HMPREF1337_RS14740 and HMPREF1337_RS06200 and (HMPREF1337_RS11955 or HMPREF1337_RS06605) and HMPREF1337_RS06280 and HMPREF1337_RS15475 and HMPREF1337_RS04080 and HMPREF1337_RS14295 and HMPREF1337_RS05735 and HMPREF1337_RS09450 and HMPREF1337_RS07920 and (HMPREF1337_RS11350 or HMPREF1337_RS08235) and HMPREF1337_RS09195 and HMPREF1337_RS16600 and HMPREF1337_RS15545 and HMPREF1337_RS12680 and HMPREF1337_RS14290 and HMPREF1337_RS12675 and HMPREF1337_RS15470 and HMPREF1337_RS06260 and HMPREF1337_RS06255 and (HMPREF1337_RS04485 or HMPREF1337_RS14225 or HMPREF1337_RS06300) and HMPREF1337_RS06295 and HMPREF1337_RS13060 and HMPREF1337_RS11995 and (WP_002383881.1 or HMPREF1337_RS06505) and HMPREF1337_RS06230 and HMPREF1337_RS17470 and HMPREF1337_RS06245 and HMPREF1337_RS06305 and HMPREF1337_RS05745 and HMPREF1337_RS0103515 and HMPREF1337_RS04090 and unknown gene and HMPREF1337_RS17460 and HMPREF1337_RS13605 and HMPREF1337_RS06310 and HMPREF1337_RS06290 and HMPREF1337_RS16865 and HMPREF1337_RS16870

4. RNA transcription
   => RNA transcription  (cytosol)
   Genes: HMPREF1337_RS16495 and HMPREF1337_RS04905 and HMPREF1337_RS14325 and unknown gene and HMPREF1337_RS19215 and HMPREF1337_RS16095 and HMPREF1337_RS14320 and unknown gene and (WP_002356011.1 or HMPREF1337_RS11990) and HMPREF1337_RS13715 and HMPREF1337_RS06360 and HMPREF1337_RS10490 and HMPREF1337_RS16490

Boundary reactions, cytosol, leaves the system: 2-(Hydroxymethyl)phenol; 4-Hydroxy-benzyl alcohol; 5-deoxyribose; 5-Methylthio-D-ribose; glycolaldehyde; Hydroquinone; Sodium; teichuronic acid (GlcA + GalNac, 45 repeating unit).

Boundary reactions, cytosol, both ways: 4,5-dihydroxy-2,3-pentanedione; Produced biomass; Peptidoglycan polymer (n-1 subunits).

Boundary reactions, extracellular space, both ways: 1,5-Diaminopentane; 2-Oxobutanoate; L-dopa; 4-Aminobenzoate; 4-Amino-5-hydroxymethyl-2-methylpyrimidine; 5-Fluorouracil; 5-Methyltetrahydrofolate; 7-Aminoclonazepam; chenodeoxycholate; Acetate; Acetaldehyde; N-acetyl-D-glucosamine; (R)-Acetoin; Adenine; Adenosine; Adenosylcobalamin; L-alanine; L-alanyl-L-aspartate; L-alanyl-L-glutamine; L-alanyl-L-glutamate; L-alanylglycine; L-alanyl-L-histidine; L-alanyl-L-leucine; L-alanyl-L-threonine; Allantoin; 7-Amino Nitrozepam; L-arabinose; Arbutin; L-arginine; Arsenobetaine; L-asparagine; L-aspartate; Biotin; calcium(2+); Cob(I)alamin; Cob(II)alamin; Cadmium; cellobiose; L-cysteinylglycine; Chloramphenicol; Choline; Cholate; Choline sulfate; Citrate; Chloride; Carbon dioxide; Co2+; L-Carnitine; cytosine; crotonobetaine; Cu2+; L-cysteine; Clonazepam; deoxycholic acid; Gemcitabine; 2,2-Difluorodeoxyuridine; glycochenodeoxycholate; Dopamine; 2-deoxy-D-ribose; Ethanolamine; Ethanol; 5-Fluorocytosine; Fe2+; Fe3+; Ferrichrome; Folate; Formate; D-Fructose; D-Galactose; galactitol; D-Glucosamine; gamma-butyrobetaine; glycocholate; D-glucose; D-gluconate; L-glutamine; L-glutamate; Glycine; Glycyl-L-asparagine; Glycyl-L-aspartate; glycine betaine; Glycerol; Gly-Cys; Glycyl-L-glutamine; Glycyl-L-glutamate; Glycylleucine; Glycyl-L-methionine; Glycylphenylalanine; Glycylproline; Glycyl-L-tyrosine; Guanine; proton; Water; Hydrogen sulfide; Hg2+; L-histidine; Hypoxanthine; L-isoleucine; potassium; Kestose (2 fru, 1 glc inulin-type fructo-oligosaccharide); Kestopentaose (4 fru, 1 glc inulin-type fructo-oligosaccharide); Kestotetraose (3 fru, 1 glc inulin-type fructo-oligosaccharide); D-lactate; L-lactate; Lactulose; Lactose; L-leucine; L-lysine; L-malate; Maltose; Maltohexaose; maltotriose; D-Mannose; D-Methionine; L-methionine; L-methionyl-L-alanine; L-methionine-R-sulfoxide; L-Methionine Sulfoxide; magnesium; Mn2+; D-Mannitol; Menaquinone 7; Menaquinone 8; Sodium; Nicotinate; Nitrosochloramphenicol; Ammonium; NMN; Nitrite; Nitrate; Nitrazepam, Benzalin, Neozepam; O2; Ornithine; Lead; L-phenylalanine; Protoheme; hydrogenphosphate; (R)-Pantothenate; Diphosphate; L-proline; Putrescine; Pyridoxamine; Pyridoxal; Pyridoxine; Pyruvate; Ubiquinone-8; R406; R788 (Fostamatinib); D-ribose; Riboflavin.

Boundary reactions, extracellular space, both ways: Salicin; D-glucitol; L-serine; sulfate; Spermidine; Succinate; Sucrose; Taurine; taurocholate; taurochenodeoxycholate; Taurodeoxycholic acid; 5,6,7,8-Tetrahydrofolate; Thiamin; L-threonine; trimethylamine; Trimethylamine N-oxide; Trehalose; L-tryptophan; Tyramine; L-tyrosine; uracil; L-valine; Xanthine; Zinc.

Genes: HMPREF1337_RS03875, HMPREF1337_RS04910, WP_002361790.1, WP_002382814.1, WP_002359210.1, HMPREF1337_RS12020, HMPREF1337_RS13865, HMPREF1337_RS04825, HMPREF1337_RS04140, HMPREF1337_RS17020, HMPREF1337_RS10420, HMPREF1337_RS18740, HMPREF1337_RS12035, WP_002365911.1, WP_002368093.1, WP_002382810.1, HMPREF1337_RS13080, WP_002364599.1, WP_000615486.1, HMPREF1337_RS12025, WP_002383521.1, HMPREF1337_RS04730, HMPREF1337_RS16045, HMPREF1337_RS13710, HMPREF1337_RS07895, HMPREF1337_RS10920, WP_002357484.1, HMPREF1337_RS10760, WP_002379437.1, HMPREF1337_RS04830, HMPREF1337_RS04770, HMPREF1337_RS12005, HMPREF1337_RS12855, HMPREF1337_RS03785, HMPREF1337_RS12000, WP_002356013.1, HMPREF1337_RS07900, HMPREF1337_RS10765, HMPREF1337_RS17100, HMPREF1337_RS06355, HMPREF1337_RS13855, WP_002383238.1, HMPREF1337_RS06240, HMPREF1337_RS06285, HMPREF1337_RS11730, HMPREF1337_RS05965, HMPREF1337_RS17080, HMPREF1337_RS18675, HMPREF1337_RS04490, HMPREF1337_RS17305, HMPREF1337_RS19220, HMPREF1337_RS06325, HMPREF1337_RS06265, HMPREF1337_RS0103330, HMPREF1337_RS13580, HMPREF1337_RS06275, HMPREF1337_RS12645, HMPREF1337_RS18885, HMPREF1337_RS04020, HMPREF1337_RS14230, HMPREF1337_RS09205, HMPREF1337_RS04500, HMPREF1337_RS18880, HMPREF1337_RS06250, HMPREF1337_RS06270, HMPREF1337_RS06320, HMPREF1337_RS12030, HMPREF1337_RS07915, HMPREF1337_RS13820, HMPREF1337_RS06205, HMPREF1337_RS0103520, HMPREF1337_RS05245, HMPREF1337_RS07910, HMPREF1337_RS12040, HMPREF1337_RS06530, HMPREF1337_RS06315, HMPREF1337_RS04085, HMPREF1337_RS06350, HMPREF1337_RS06330, HMPREF1337_RS12985, HMPREF1337_RS11140, HMPREF1337_RS06365, HMPREF1337_RS06235, HMPREF1337_RS12520, HMPREF1337_RS14740, HMPREF1337_RS06200, HMPREF1337_RS11955, HMPREF1337_RS06605, HMPREF1337_RS06280, HMPREF1337_RS15475, HMPREF1337_RS04080, HMPREF1337_RS14295, HMPREF1337_RS05735, HMPREF1337_RS09450, HMPREF1337_RS07920, HMPREF1337_RS11350, HMPREF1337_RS08235, HMPREF1337_RS09195, HMPREF1337_RS16600, HMPREF1337_RS15545, HMPREF1337_RS12680, HMPREF1337_RS14290, HMPREF1337_RS12675, HMPREF1337_RS15470, HMPREF1337_RS06260, HMPREF1337_RS06255, HMPREF1337_RS04485, HMPREF1337_RS14225, HMPREF1337_RS06300, HMPREF1337_RS06295, HMPREF1337_RS13060, HMPREF1337_RS11995, WP_002383881.1, HMPREF1337_RS06505, HMPREF1337_RS06230, HMPREF1337_RS17470, HMPREF1337_RS06245, HMPREF1337_RS06305, HMPREF1337_RS05745, HMPREF1337_RS0103515, HMPREF1337_RS04090, HMPREF1337_RS17460, HMPREF1337_RS13605, HMPREF1337_RS06310, HMPREF1337_RS06290, HMPREF1337_RS16865, HMPREF1337_RS16870, HMPREF1337_RS16495, HMPREF1337_RS04905, HMPREF1337_RS14325, HMPREF1337_RS19215, HMPREF1337_RS16095, HMPREF1337_RS14320, WP_002356011.1, HMPREF1337_RS11990, HMPREF1337_RS13715, HMPREF1337_RS06360, HMPREF1337_RS10490, HMPREF1337_RS16490

Subsystem: Exchange/demand reaction